AGORA2 Klebsiella pneumoniae subsp pneumoniae KPNIH12, a genome-scale metabolic model of Klebsiella pneumoniae subsp pneumoniae KPNIH12: subsystems with one or two reactions
Reactions are grouped by the subsystem they have in other AGORA2 strains.

Biosynthesis of 12-, 14- and 16-membered macrolides
1. 10-deoxymethymycin,reduced ferredoxin:oxygen oxidoreductase (methymycin-forming)
   10-Deoxymethymycin + proton + Nicotinamide adenine dinucleotide phosphate - reduced + O2 → Water + Methymycin + Nicotinamide adenine dinucleotide phosphate  (cytoplasm)
   Genes: WP_004151384.1
2. 10-deoxymethymycin,reduced ferredoxin:oxygen oxidoreductase (neomethymycin-forming)
   10-Deoxymethymycin + proton + Nicotinamide adenine dinucleotide phosphate - reduced + O2 → Water + Nicotinamide adenine dinucleotide phosphate + Neomethymycin  (cytoplasm)
   Genes: WP_004151384.1

Polycyclic aromatic hydrocarbon degradation
1. Salicylate hydroxylase (EC 1.14.13.1)
   1-Hydroxy-2-naphthoate + 2 proton + Nicotinamide adenine dinucleotide - reduced + O2 → 1,2-Naphthalenediol + Carbon dioxide + Water + Nicotinamide adenine dinucleotide  (cytoplasm)
   Genes: KPNIH12_RS14230
2. salicylate,NADH:oxygen oxidoreductase (1-hydroxylating, decarboxylating), EC 1.14.13.1
   proton + Nicotinamide adenine dinucleotide - reduced + O2 + Salicylic acid, o-Hydroxybenzoic acid → Catechol + Carbon dioxide + Water + Nicotinamide adenine dinucleotide  (cytoplasm)
   Genes: KPNIH12_RS14230

Toluene degradation
1. (3S)-3-Hydroxyacyl-CoA:NAD+ oxidoreductase
   (Hydroxymethylphenyl)succinyl-CoA + Nicotinamide adenine dinucleotide ⇌ Benzoylsuccinyl-CoA + proton + Nicotinamide adenine dinucleotide - reduced  (cytoplasm)
   Genes: KPNIH12_RS06905 or WP_071526697.1 or KPNIH12_RS21875
2. 4-Carboxymethyl-4-methylbut-2-en-1,4-olide methylmutase
   4-Methylmuconolactone ⇌ 3-Methylmuconolactone  (cytoplasm)
   Genes: WP_004151322.1

Carbon fixation pathways in prokaryotes
1. 3-Hydroxypropionyl-CoA hydro-lyase
   3-hydroxypropanoyl-CoA(4-) ⇌ Water + acryloyl-CoA(4-)  (cytoplasm)
   Genes: KPNIH12_RS06905 or WP_002911425.1 or KPNIH12_RS22555

alpha-Linolenic acid metabolism
1. 8-[(1R,2R)-3-oxo-2-{(Z)-pent-2-enyl}cyclopentyl]octanoate:NADP+ 4-oxidoreductase
   8-[(1R,2R)-3-Oxo-2-{(Z)-pent-2-enyl}cyclopentyl]octanoate + Nicotinamide adenine dinucleotide phosphate ⇌ 9(S),13(S)-12-Oxo-PDA + proton + Nicotinamide adenine dinucleotide phosphate - reduced  (cytoplasm)
   Genes: WP_002902287.1

Tropane, piperidine and pyridine alkaloid biosynthesis
1. 2-Aminoadipate 6-semialdehyde, EC 1.2.1.31, 1.4.1.18
   L-allysine → Water + proton + 1-piperideine-6-carboxylate  (cytoplasm)
   Genes: KPNIH12_RS20005

Glycine, serine and threonine metabolism
1. 2-Aminobut-2-enoate aminohydrolase (spontaneous)
   2-Aminobut-2-enoate + Water ⇌ 2-Oxobutanoate + Ammonium  (cytoplasm)
   Genes: KPNIH12_RS22305

Phosphonate and phosphinate metabolism
1. 2 aminoethylphosphonate pyruvate transaminase, EC 2.6.1.37
   (2-Aminoethyl)phosphonate + Pyruvate → L-alanine + Phosphonoacetaldehyde  (cytoplasm)
   Genes: KPNIH12_RS10920

Ether lipid metabolism
1. Acyl-CoA:1-O-alk-1-enyl-glycero-3-phosphocholine 2-O-acyltransferase
   Acyl coenzyme A + 1-Alkenylglycerophosphocholine ⇌ Choline plasmalogen + Coenzyme A + proton  (cytoplasm)
   Genes: WP_002922462.1

Stilbene, coumarine and lignin synthesis
1. Beta-D-Glucosyl-2-Coumarinate Glucohydrolase, EC 3.2.1.21
   cis-beta-D-Glucosyl-2-hydroxycinnamate + Water → cis-2-coumarate + D-glucose + proton  (cytoplasm)
   Genes: KPNIH12_RS0128920

Atrazine degradation
1. biuret amidohydrolase
   Biuret + Water ⇌ Allophanate + Ammonium  (cytoplasm)
   Genes: KPNIH12_RS02655 or WP_002919144.1
2. Biuret amidohydrolase
   Biuret + Water + proton ⇌ Carbon dioxide + Ammonium + Urea  (cytoplasm)
   Genes: WP_002919144.1 or KPNIH12_RS02655

Transport, extracellular
1. Benzamide diffusion extracellular to periplasm
   Benzamide [extracellular] ⇌ Benzamide [periplasm]

C5-branched dibasic acid metabolism
1. (3S)-citryl-CoA oxaloacetate-lyase (acetyl-CoA-forming)
   (3S)-Citryl-CoA ⇌ Acetyl-CoA + proton + Oxaloacetate  (cytoplasm)
   Genes: KPNIH12_RS17245 or WP_002900669.1

Oxidative phosphorylation
1. Cytochrome c peroxidase, EC 1.11.1.5
   2 Ferrocytochrome C + Hydrogen peroxide + 2 proton → 2 Ferricytochrome c + 2 Water  (cytoplasm)
   Genes: WP_002904972.1
2. Inorganic Diphosphatase, EC 3.6.1.1
   Water + Diphosphate → proton + 2 hydrogenphosphate  (cytoplasm)
   Genes: WP_002886766.1 or KPNIH12_RS08090 or KPNIH12_RS20885 or WP_002916848.1

Cyanoamino acid metabolism
1. Cyanoglycoside glucohydrolase
   Cyanoglucoside + Water ⇌ Cyanohydrin + D-glucose  (cytoplasm)
   Genes: KPNIH12_RS0128920
2. (Z)-phenylacetaldehyde-oxime hydro-lyase
   (Z)-Phenylacetaldehyde oxime ⇌ Benzyl cyanide + Water  (cytoplasm)
   Genes: KPNIH12_RS11595 or WP_002884943.1 or KPNIH12_RS22840 or WP_002910887.1

Biosynthesis of siderophore group nonribosomal peptides
1. isochorismatase, EC 3.3.2.1
   Water + Isochorismate → 2,3-Dihydro-2,3-dihydroxybenzoate + Pyruvate  (cytoplasm)
   Genes: KPNIH12_RS10520 or WP_002893884.1 or WP_002890202.1 or KPNIH12_RS23190
2. 2,3-dihydro-2,3-dihydroxybenzoate dehydrogenase, EC 1.3.1.28
   2,3-Dihydro-2,3-dihydroxybenzoate + Nicotinamide adenine dinucleotide ⇌ 2,3-Dihydroxybenzoate + proton + Nicotinamide adenine dinucleotide - reduced  (cytoplasm)
   Genes: KPNIH12_RS10525

Nicotine degradation
1. 2,6-dihydroxypseudooxynicotine hydrolase
   2,6-Dihydroxypseudooxynicotine + Water ⇌ 2,6-Dihydroxypyridine + 4-Methylaminobutyrate + proton  (cytoplasm)
   Genes: KPNIH12_RS25735
2. 2,3-Dimethylmalate pyruvate-lyase
   2,3-Dimethylmalate ⇌ Propionate + Pyruvate  (cytoplasm)
   Genes: WP_002913098.1

Diterpenoid biosynthesis
1. (Gibberellin-9),2-oxoglutarate:oxygen oxidoreductase (3beta-hydroxylating)
   2-Oxoglutarate + Gibberellin A9 + O2 ⇌ Carbon dioxide + Gibberellin A4 + Succinate  (cytoplasm)
   Genes: WP_002890197.1
2. (Gibberellin-20),2-oxoglutarate:oxygen oxidoreductase (3beta-hydroxylating)
   2-Oxoglutarate + Gibberellin 20 + O2 → Carbon dioxide + Gibberellin 1 + Succinate  (cytoplasm)
   Genes: WP_002890197.1

Heparan sulfate degradation
1. B-galactosidase (Lactulose)
   Water + Lactulose → D-Fructose + D-Galactose  (cytoplasm)
   Genes: 1128946.3.2681_12.peg or 1128946.3.4866_12.peg or 1128946.3.755_16.peg

tRNA Charging
1. glutamyl-tRNA reductase, EC 1.2.1.70
   L-Glutamyl-tRNA(Glu) + proton + Nicotinamide adenine dinucleotide phosphate - reduced → L-Glutamate 1-semialdehyde + Nicotinamide adenine dinucleotide phosphate + tRNA (Glu)  (cytoplasm)
   Genes: WP_002910404.1 or KPNIH12_RS15265
2. Glutamyl-tRNA synthetase, EC 6.1.1.17
   ATP + L-glutamate + tRNA (Glu) → AMP + L-Glutamyl-tRNA(Glu) + Diphosphate  (cytoplasm)
   Genes: KPNIH12_RS18220

Inorganic ion metabolism
1. Hg:NADP+ oxidoreductase
   Mercury + Nicotinamide adenine dinucleotide phosphate ⇌ proton + Hg2+ + Nicotinamide adenine dinucleotide phosphate - reduced  (cytoplasm)
   Genes: KPNIH12_RS20700

Xylene degradation
1. 2-Hydroxy-6-oxo-7-methylocta-2,4-dienoate acylhydrolase
   2-Hydroxy-6-oxo-7-methylocta-2,4-dienoate + Water ⇌ proton + Isobutyrate, 2-Methylpropanoate + 2-Oxopent-4-enoate  (cytoplasm)
   Genes: KPNIH12_RS25735
2. 2-hydroxymuconic semi-aldehyde (m-xylene)
   Acetate + proton + 2-Oxopent-4-enoate ⇌ 2-Hydroxy-6-oxo-hept-2,4-dienoate + Water  (cytoplasm)
   Genes: KPNIH12_RS25735

Glycosphingolipid metabolism
1. Beta-Galactosidase, EC 3.2.1.23
   gibberellin A1(1-) + Water → GA2 + D-Galactose  (cytoplasm)
   Genes: KPNIH12_RS04010 or KPNIH12_RS14555 or WP_002892001.1 or KPNIH12_RS23750

Arachidonic acid metabolism
1. Glutathione Peroxidase, EC 1.11.1.9
   5(S)-HPETE(1-) + 2 Reduced glutathione → 5(S)-HETE + Oxidized glutathione + Water  (cytoplasm)
   Genes: WP_002901230.1 or KPNIH12_RS14935 or WP_002909084.1

Histone phosphorylation
1. [Protein]-L-serine epimerase
   Protein serine ⇌ [Protein]-D-serine  (cytoplasm)
   Genes: WP_002883026.1 or KPNIH12_RS10335
2. ATP:protein-L-histidine N(pi)-phosphotransferase
   ATP + Protein histidine → ADP + proton + Protein N-pros-phosphohistidine  (cytoplasm)
   Genes: KPNIH12_RS22920 or WP_002913195.1 or KPNIH12_RS18535

Limonene and pinene degradation
1. cis-2-Methyl-5-isopropylhexa-2,5-dienal dehydrogenase
   cis-2-Methyl-5-isopropylhexa-2,5-dienal + Water + Nicotinamide adenine dinucleotide ⇌ cis-2-Methyl-5-isopropylhexa-2,5-dienoic acid + 2 proton + Nicotinamide adenine dinucleotide - reduced  (cytoplasm)
   Genes: WP_002905425.1 or KPNIH12_RS09705 or KPNIH12_RS12455 or WP_002920570.1 or WP_002913227.1
2. trans-2-Methyl-5-isopropylhexa-2,5-dienal dehydrogenase
   Water + Nicotinamide adenine dinucleotide + trans-2-Methyl-5-isopropylhexa-2,5-dienal ⇌ 2 proton + Nicotinamide adenine dinucleotide - reduced + trans-2-Methyl-5-isopropylhexa-2,5-dienoic acid  (cytoplasm)
   Genes: KPNIH12_RS12455 or WP_002920570.1 or WP_002913227.1 or WP_002905425.1 or KPNIH12_RS09705

Primary amine metabolism
1. N-Methyl-2-oxoglutaramate methylamidohydrolase
   Water + N-Methyl-2-oxoglutaramate ⇌ 2-Oxoglutarate + methylammonium  (cytoplasm)
   Genes: WP_004151874.1

D-Arginine and D-ornithine metabolism
1. Ornithine racemase
   Ornithine ⇌ D-ornithinium(1+)  (cytoplasm)
   Genes: KPNIH12_RS06905

Oxalate metabolism
1. Oxalate:CoA ligase (AMP-forming), EC 6.2.1.8
   ATP + Coenzyme A + proton + oxalate(2-) ⇌ AMP + oxalyl-CoA + Diphosphate  (cytoplasm)
   Genes: KPNIH12_RS25765

Aminophosphonate metabolism
1. phosphonoacetaldehyde hydrolase, EC 3.11.1.1
   Water + Phosphonoacetaldehyde → Acetaldehyde + hydrogenphosphate  (cytoplasm)
   Genes: WP_002923203.1 or KPNIH12_RS10925

CoA catabolism
1. (R)-Pantetheine Amidohydrolase, EC 3.5.1.92
   Water + pantetheine → cysteaminium + (R)-Pantothenate  (cytoplasm)
   Genes: KPNIH12_RS12910 or WP_002903056.1 or WP_002901538.1 or KPNIH12_RS09275
2. ATP:Pantothenate 4-Phosphotransferase, EC 2.7.1.33
   N-[(R)-pantothenoyl]-L-cysteinate + ATP ⇌ N-((R)-4-Phosphopantothenoyl)-L-cysteine + ADP + proton  (cytoplasm)
   Genes: KPNIH12_RS00865

Lipoate metabolism
1. RE1944, EC 2.3.1.65
   ATP + Lipoate ⇌ lipoyl-AMP(1-) + Diphosphate  (cytoplasm)
   Genes: KPNIH12_RS16145 or KPNIH12_RS21980 or KPNIH12_RS16150

Phosphatidylinositol phosphate metabolism
1. RE3270C
   Water + 1-phosphatidyl-1D-myo-inositol 3-phosphate(3-) ⇌ 1-phosphatidyl-1D-myo-inositol(1-) + hydrogenphosphate  (cytoplasm)
   Genes: WP_004140335.1

Carbon fixation in photosynthetic organisms
1. Sedoheptulose 1,7-bisphosphate 1-phosphohydrolase
   Water + Sedoheptulose 1,7-bisphosphate → hydrogenphosphate + Sedoheptulose 7-phosphate  (cytoplasm)
   Genes: KPNIH12_RS01645

Isoquinoline alkaloid biosynthesis
1. S-Adenosyl-L-methionine:unsaturated-phospholipid methyltransferase
   S-Adenosyl-L-methionine + Phospholipid olefinic fatty acid ⇌ S-Adenosyl-L-homocysteine + proton + Phospholipid methylene fatty acid  (cytoplasm)
   Genes: KPNIH12_RS06855

Bile acid synthesis
1. Alcohol Dehydrogenase Bile Acid Biosynthesis
   Nicotinamide adenine dinucleotide + 5beta-cholestane-3alpha,7alpha,26-triol ⇌ proton + Nicotinamide adenine dinucleotide - reduced + 3alpha,7alpha-dihydroxy-5beta-cholestan-26-al  (cytoplasm)
   Genes: WP_004151427.1 or KPNIH12_RS15090 or WP_004151164.1 or WP_002904422.1 or KPNIH12_RS20890 or KPNIH12_RS02445 or WP_002886990.1 or WP_002901714.1 or KPNIH12_RS12115 or WP_004151585.1 or KPNIH12_RS04945 or KPNIH12_RS0127845 or WP_002901258.1 or KPNIH12_RS14420